filtered-Reactions.tbl (DriesClose/Validation-PaRMMoSaHN): (4Z,7Z,10Z,13Z,16Z)-docosapentaenoate biosynthesis (6-desaturase)
Organism: an organism or community that the file does not name
19 reactions and 2 genes.

1. Succinyl-CoA:acetyl-CoA C-acyltransferase (rxn00598_c0), EC 2.3.1.9, 2.3.1.16
   CoA + 3-Oxoadipyl-CoA -> Acetyl-CoA + Succinyl-CoA  (cytosol)
   Genes: MAHDIM_08525 or MAHDIM_10125
   KEGG R00829; MetaNetX MNXR94967

2. acetyl-CoA:propanoyl-CoA 2-C-acetyltransferase (rxn00676_c0), EC 2.3.1.9, 2.3.1.16
   Acetyl-CoA + Propionyl-CoA <-> CoA + 2-Methylacetoacetyl-CoA  (cytosol)
   Genes: MAHDIM_08525 or MAHDIM_10125
   KEGG R00927; MetaNetX MNXR95195

3. butanoyl-CoA:acetyl-CoA C-butanoyltransferase (rxn00874_c0), EC 2.3.1.9, 2.3.1.16
   Acetyl-CoA + Butyryl-CoA <-> CoA + 3-Oxohexanoyl-CoA  (cytosol)
   Genes: MAHDIM_08525 or MAHDIM_10125
   KEGG R01177; MetaNetX MNXR95196

4. Octanoyl-CoA:acetyl-CoA C-acyltransferase (rxn02680_c0), EC 2.3.1.9, 2.3.1.16
   Acetyl-CoA + Octanoyl-CoA <-> CoA + 3-Oxodecanoyl-CoA  (cytosol)
   Genes: MAHDIM_08525 or MAHDIM_10125
   KEGG R03778; MetaNetX MNXR95198

5. myristoyl-CoA:acetylCoA C-myristoyltransferase (rxn02804_c0), EC 2.3.1.9, 2.3.1.16
   Acetyl-CoA + Myristoyl-CoA <-> CoA + 3-Oxopalmitoyl-CoA  (cytosol)
   Genes: MAHDIM_08525 or MAHDIM_10125
   KEGG R03991; MetaNetX MNXR95203

6. Decanoyl-CoA:acetyl-CoA C-acyltransferase (rxn03243_c0), EC 2.3.1.9, 2.3.1.16
   Acetyl-CoA + Decanoyl-CoA <-> CoA + 3-Oxododecanoyl-CoA  (cytosol)
   Genes: MAHDIM_08525 or MAHDIM_10125
   KEGG R04742; MetaNetX MNXR95200

7. Hexanoyl-CoA:acetyl-CoA C-acyltransferase (rxn03248_c0), EC 2.3.1.9, 2.3.1.16
   Acetyl-CoA + Hexanoyl-CoA <-> CoA + 3-Oxooctanoyl-CoA  (cytosol)
   Genes: MAHDIM_08525 or MAHDIM_10125
   KEGG R04747; MetaNetX MNXR109092

8. rxn03796 (rxn03796_c0), EC 2.3.1.9, 2.3.1.16
   CoA + Benzoyl acetyl-CoA <-> H+ + Acetyl-CoA + Benzoyl-CoA  (cytosol)
   Genes: MAHDIM_08525 or MAHDIM_10125
   KEGG R05506; MetaNetX MNXR109642

9. Acyl-CoA:acetyl-CoA C-acyltransferase (rxn05831_c0), EC 2.3.1.9, 2.3.1.16
   Acetyl-CoA + Acyl-CoA <-> CoA + 3-Oxoacyl-CoA  (cytosol)
   Genes: MAHDIM_08525 or MAHDIM_10125
   KEGG R00391; MetaNetX MNXR100928

10. Lauroyl-CoA:acetyl-CoA C-acyltransferase (rxn06510_c0), EC 2.3.1.9, 2.3.1.16
   Acetyl-CoA + Lauroyl-CoA <-> CoA + 3-Oxotetradecanoyl-CoA  (cytosol)
   Genes: MAHDIM_08525 or MAHDIM_10125
   KEGG R03858; MetaNetX MNXR95201

11. rxn07681 (rxn07681_c0), EC 2.3.1.9, 2.3.1.16
   Acetyl-CoA + OPC6-CoA <-> CoA + 3-Oxo-OPC8-CoA  (cytosol)
   Genes: MAHDIM_08525 or MAHDIM_10125
   KEGG R07891; MetaNetX MNXR111474

12. rxn07685 (rxn07685_c0), EC 2.3.1.9, 2.3.1.16
   Acetyl-CoA + OPC4-CoA <-> CoA + 3-Oxo-OPC6-CoA  (cytosol)
   Genes: MAHDIM_08525 or MAHDIM_10125
   KEGG R07895; MetaNetX MNXR111478

13. rxn07689 (rxn07689_c0), EC 2.3.1.9, 2.3.1.16
   Acetyl-CoA + (+)-7-Isojasmonic acid CoA <-> CoA + 3-Oxo-OPC4-CoA  (cytosol)
   Genes: MAHDIM_08525 or MAHDIM_10125
   KEGG R07899; MetaNetX MNXR111482

14. rxn07727 (rxn07727_c0), EC 2.3.1.9, 2.3.1.16
   Acetyl-CoA + (4Z,7Z,10Z,13Z,16Z,19Z)-Docosahexaenoyl-CoA <-> CoA + (6Z,9Z,12Z,15Z,18Z,21Z)-3-Oxotetracosahexa-6,9,12,15,18,21-enoyl-CoA  (cytosol)
   Genes: MAHDIM_08525 or MAHDIM_10125
   KEGG R07937; MetaNetX MNXR111520

15. rxn07743 (rxn07743_c0), EC 2.3.1.9, 2.3.1.16
   Acetyl-CoA + (4Z,7Z,10Z,13Z,16Z)-Docosapentaenoyl-CoA <-> CoA + (6Z,9Z,12Z,15Z,18Z)-3-Oxotetracosapenta-6,9,12,15,18-enoyl-CoA  (cytosol)
   Genes: MAHDIM_08525 or MAHDIM_10125
   KEGG R07953; MetaNetX MNXR111536

16. 7-methyl-3-oxo-6-octenoyl-CoA:acetyl-CoA C-acyltransferase (rxn07880_c0), EC 2.3.1.9, 2.3.1.16
   CoA + 7-Methyl-3-oxo-6-octenoyl-CoA <-> Acetyl-CoA + 5-Methylhex-4-enoyl-CoA  (cytosol)
   Genes: MAHDIM_08525 or MAHDIM_10125
   KEGG R08091; MetaNetX MNXR111670

17. 3-methylcrotonyl-CoA:acetyl-CoA C-acyltransferase (rxn07884_c0), EC 2.3.1.9, 2.3.1.16
   CoA + 5-Methyl-3-oxo-4-hexenoyl-CoA <-> H+ + Acetyl-CoA + Dimethylacryloyl-CoA  (cytosol)
   Genes: MAHDIM_08525 or MAHDIM_10125
   KEGG R08095; MetaNetX MNXR111674

18. acetyl-CoA C-acyltransferase, putative / 3-ketoacyl-CoA thiolase, putative (rxn03288_c0), EC 2.3.1.9, 2.3.1.16
   CoA + 3alpha,7alpha-Dihydroxy-5beta-24-oxocholestanoyl-CoA -> Propionyl-CoA + Chenodeoxyglycocholoyl-CoA  (cytosol)
   Genes: MAHDIM_08525 or MAHDIM_10125

19. 3-ketoacyl-CoA thiolase (rxn08767_c0), EC 2.3.1.9, 2.3.1.16
   CoA + 3-Oxostearoyl-CoA -> H+ + Acetyl-CoA + Palmitoyl-CoA  (cytosol)
   Genes: MAHDIM_08525 or MAHDIM_10125

Genes: MAHDIM_08525, MAHDIM_10125